# Cardiolipin Biosynthesis CL(16:1(9Z)/14:0/22:5(4Z,7Z,10Z,13Z,16Z)/18:4(6Z,9Z,12Z,15Z)) (SMP0283822)

Organism: Mus musculus
Category: Metabolite Pathway / Metabolic

## Description
Cardiolipin (CL) is an important component of the inner mitochondrial membrane where it constitutes about 20% of the total lipid composition. It is essential for the optimal function of numerous enzymes that are involved in mitochondrial energy metabolism (Wikipedia). Cardiolipin biosynthesis occurs mainly in the mitochondria, but there also exists an alternative synthesis route for CDP-diacylglycerol that takes place in the endoplasmic reticulum. This second route may supplement this pathway. All membrane-localized enzymes are coloured dark green in the image. First, dihydroxyacetone phosphate (or glycerone phosphate) from glycolysis is used by the cytosolic enzyme glycerol-3-phosphate dehydrogenase [NAD(+)] to synthesize sn-glycerol 3-phosphate. Second, the mitochondrial outer membrane enzyme glycerol-3-phosphate acyltransferase esterifies an acyl-group to the sn-1 position of sn-glycerol 3-phosphate to form 1-acyl-sn-glycerol 3-phosphate (lysophosphatidic acid or LPA). Third, the enzyme 1-acyl-sn-glycerol-3-phosphate acyltransferase converts LPA into phosphatidic acid (PA or 1,2-diacyl-sn-glycerol 3-phosphate) by esterifying an acyl-group to the sn-2 position of the glycerol backbone. PA is then transferred to the inner mitochondrial membrane to continue cardiolipin synthesis. Fourth, magnesium-dependent phosphatidate cytidylyltransferase catalyzes the conversion of PA into CDP-diacylglycerol. Fifth, CDP-diacylglycerol--glycerol-3-phosphate 3-phosphatidyltransferase synthesizes phosphatidylglycerophosphate (PGP). Sixth, phosphatidylglycerophosphatase and protein-tyrosine phosphatase dephosphorylates PGP to form phosphatidylglycerol (PG). Last, cardiolipin synthase catalyzes the synthesis of cardiolipin by transferring a phosphatidyl group from a second CDP-diacylglycerol to PG. It requires a divalent metal cation cofactor.

## Proteins
Glycerol-3-phosphate dehydrogenase [NAD(+)], cytoplasmic (Gpd1, P13707); Glycerol-3-phosphate dehydrogenase [NAD(+)], cytoplasmic (Gpd1, Q5DTS5); 1-Acyl-sn-glycerol-3-phosphate acyltransferase epsilon (Agpat5, Q9D1E8); 1-acyl-sn-glycerol-3-phosphate acyltransferase epsilon (Agpat5, Q8CGN6); Phosphatidate cytidylyltransferase 2 (Cds2, Q99L43); Phosphatidate cytidylyltransferase 2 (Cds2, Q6NSU1); CDP-diacylglycerol--glycerol-3-phosphate 3-phosphatidyltransferase, mitochondrial (Pgs1, Q8BHF7); CDP-diacylglycerol--glycerol-3-phosphate 3-phosphatidyltransferase, mitochondrial (Pgs1, Q8R4R7); Phosphatidylglycerophosphatase and protein-tyrosine phosphatase 1 (Ptpmt1, Q66GT5); Phosphatidylglycerophosphatase and protein-tyrosine phosphatase 1 (Ptpmt1, Q9D622); Glycerol-3-phosphate acyltransferase; Cardiolipin synthase

## Genes in the diagram
Gpam, Crls1

## Metabolites
CDP-DG(16:1(9Z)/14:0); Coenzyme A; Cytidine monophosphate; Cytidine triphosphate; Dihydroxyacetone phosphate; Glycerol 3-phosphate; Hydrogen Ion; LysoPA(16:1(9Z)/0:0); NAD; NADH; PA(16:1(9Z)/14:0); PG(16:0/16:0); PGP(16:1(9Z)/14:0); Phosphate; Pyrophosphate; Tetradecanoyl-CoA ; Water

## Reactions among these elements
1. Dihydroxyacetone phosphate + NADH => Glycerol 3-phosphate + NAD; catalyst: Glycerol-3-phosphate dehydrogenase [NAD(+)], cytoplasmic (Gpd1)

## References
PMID 3027100, PMID 3755721, PMID 3015943, PMID 1721057, PMID 16682971, PMID 16141072